protocatechuate degradation I (meta-cleavage pathway) in Pseudomonas putida KT2440
Subsystem of RA11 (SystemsBioinformatics/pub-data), a genome-scale metabolic model of Pseudomonas putida KT2440. It holds 4 reactions and 5 genes.

1. 4-carboxy-4-hydroxy-2-oxoadipate aldolase;4-oxalocitramalate aldolase (RXN-2464), EC 4.1.3.17
   2-hydroxy-4-oxobutane-1,2,4-tricarboxylate ⇌ oxaloacetate + pyruvate  (system)
   Genes: PP_2514

2. 4-oxalmesaconate hydratase;4-carboxy-2-hydroxymuconate hydratase;4-oxalomesaconate hydratase (RXN-2463), EC 4.2.1.83
   2-hydroxy-4-oxobutane-1,2,4-tricarboxylate ⇌ (1E,3E)-4-hydroxybuta-1,3-diene-1,2,4-tricarboxylate + H2O  (system)
   Genes: PP_2515

3. 4-oxalomesaconate tautomerase (RXN-9983), EC 5.3.2.8
   (1E)-4-oxobut-1-ene-1,2,4-tricarboxylate ⇌ (1E,3E)-4-hydroxybuta-1,3-diene-1,2,4-tricarboxylate  (system)
   Genes: PP_2055 or PP_2513

4. 2-pyrone-4,6-dicarboxylate hydrolase (RXN-2462), EC 3.1.1.57
   2-pyrone-4,6-dicarboxylate + H2O → (1E)-4-oxobut-1-ene-1,2,4-tricarboxylate + H+  (system)
   Genes: PP_1699